KBase model GCF_000024385.1, a genome-scale metabolic model of Thermomonospora curvata DSM 43183: subsystems with one or two reactions
The model file names no subsystems; reactions are grouped by the subsystem or pathway that their identifiers have in BiGG, VMH, KEGG or MetaCyc, so a group may be only a fragment of its pathway.

Cysteine Metabolism
1. Sulfate adenyltransferase (rxn09240_c0)
   H2O + ATP + GTP + Sulfate <=> Phosphate + PPi + GDP + H+ + APS  (cytosol)
   Genes: TCUR_RS04945 and TCUR_RS04940

(aminomethyl)phosphonate degradation
1. diphosphate phosphohydrolase (rxn00001_c0), EC 3.6.1.1
   H2O + PPi => 2 Phosphate + H+  (cytosol)
   Genes: TCUR_RS22185

Methionine Metabolism
1. L-Serine hydro-lyase (adding homocysteine) (rxn00953_c0), EC 4.2.1.22
   L-Serine + Homocysteine <=> H2O + Cystathionine  (cytosol)
   Genes: TCUR_RS05170

Ascorbate and aldarate metabolism
1. L-gulono-1,4-lactone:oxygen 2-oxidoreductase (rxn02279_c0), EC 1.1.3.8
   O2 + L-Gulonolactone => H2O2 + L-xylo-Hexulonolactone  (cytosol)
   Genes: TCUR_RS18960
2. rxn00449 (rxn00449_c0), EC 1.1.3.8
   L-Ascorbate + H+ <=> L-xylo-Hexulonolactone  (cytosol)
   Genes: TCUR_RS18960

Polycyclic aromatic hydrocarbon degradation
1. 1-hydroxy-2-naphthoate,NADH:oxygen oxidoreductase (2-hydroxylating, decarboxylating) (rxn03906_c0), EC 1.14.13.1, 1.14.13.135
   NADH + O2 + 2 H+ + 1-Hydroxy-2-naphthoate => H2O + NAD + CO2 + 1,2-Naphthalenediol  (cytosol)
   Genes: TCUR_RS13730 and TCUR_RS07305

Transport, Vacuolar
1. H2Ot5 (rxn05319_c0)
   H2O [cytosol] => H2O [extracellular space]

Purine and Pyrimidine Biosynthesis
1. dihydroorotic acid (menaquinone-8) (rxn08336_c0), EC 1.3.3.1
   S-Dihydroorotate + Menaquinone 8 => Orotate + Menaquinol 8  (cytosol)
   Genes: (TCUR_RS14845 and TCUR_RS14850) or TCUR_RS01425

Cyanoamino acid metabolism
1. (5-Glutamyl)-peptide:amino-acid 5-glutamyltransferase (rxn02791_c0), EC 2.3.2.2
   L-Glutamate + L-3-Cyanoalanine <=> H2O + gamma-Glutamyl-beta-cyanoalanine  (cytosol)
   Genes: TCUR_RS15450

glycerol degradation I
1. glycerol transport in/out via diffusion reversible (rxn05581_c0)
   Glycerol [cytosol] <=> Glycerol [extracellular space]
   Genes: TCUR_RS05990

Butirosin and neomycin biosynthesis
1. FMNH2:NAD+ oxidoreductase (rxn03974_c0), EC 1.5.1.-, 1.5.1.29, 1.5.1.39
   NADH + FMN + 2 H+ => NAD + FMNH2  (cytosol)
   Genes: TCUR_RS02305

Teichoic acid biosynthesis
1. trans-hexaprenyltranstransferase (rxn03891_c0), EC 2.5.1.-, 2.5.1.30
   Isopentenyldiphosphate + all-trans-Hexaprenyl diphosphate => PPi + H+ + all-trans-Heptaprenyl diphosphate  (cytosol)
   Genes: TCUR_RS21665

superpathway of phospholipid biosynthesis I (bacteria)
1. acyl-CoA:sn-glycerol-3-phosphate 1-O-acyltransferase (rxn10204_c0), EC 2.3.1.15
   Glycerol-3-phosphate + strcoa => CoA + 1-octadecanoyl-sn-glycerol 3-phosphate  (cytosol)
   Genes: TCUR_RS04200

Peptidoglycan Metabolism
1. Undecaprenyl-diphospho-N-acetylmuramoyl-(N-acetylglucosamine)- (rxn03406_c0), EC 6.3.1.2
   ATP + NH3 + Undecaprenyl-diphospho-N-acetylmuramoyl-(N-acetylglucosamine)-L-alanyl-D-glutamyl-L-lysyl-D-alanyl-D-alanine => ADP + Phosphate + H+ + Undecaprenyl-diphospho-N-acetylmuramoyl-(N-acetylglucosamine)-L-alanyl-D-glutaminyl-L-lysyl-D-alanyl-D-alanine  (cytosol)
   Genes: TCUR_RS15285 and TCUR_RS15300

Aminobenzoate degradation
1. Acylamide aminohydrolase (rxn03869_c0), EC 3.5.1.4
   H2O + Benzamide => NH3 + Benzoate  (cytosol)
   Genes: TCUR_RS14600

1,3-propanediol biosynthesis (engineered)
1. D-glucose transport in via proton symport (rxn05573_c0)
   D-Glucose [extracellular space] + H+ [extracellular space] <=> D-Glucose [cytosol] + H+ [cytosol]
   Genes: TCUR_RS10360

superoxide radicals degradation
1. Superoxide:superoxide oxidoreductase (rxn00206_c0), EC 1.15.1.1
   2 H+ + 2 O2- => O2 + H2O2  (cytosol)
   Genes: TCUR_RS03590

superpathway of chorismate metabolism
1. GTP 7,8-8,9-dihydrolase (rxn00299_c0), EC 3.5.4.16
   H2O + GTP => Formate + H+ + 7,8-Dihydroneopterin 3'-triphosphate  (cytosol)
   Genes: TCUR_RS22155
2. 1,4-dihydroxy-2-naphthoate octaprenyltransferase (rxn08333_c0), EC 2.5.1.74
   1-4-Dihydroxy-2-naphthoate + Farnesylfarnesylgeraniol => CO2 + PPi + 2-Demethylmenaquinol 8  (cytosol)

choline-O-sulfate degradation
1. Choline sulfate sulfohydrolase (rxn00756_c0), EC 3.1.6.6
   H2O + Choline sulfate => Sulfate + H+ + Choline  (cytosol)
   Genes: TCUR_RS03090 and TCUR_RS00265

Citric Acid Cycle
1. fumarate reductase (rxn08527_c0), EC 1.3.99.1
   Fumarate + Menaquinol 8 <=> Succinate + Menaquinone 8  (cytosol)
   Genes: (TCUR_RS06825 and TCUR_RS05510 and TCUR_RS05540) or (TCUR_RS05510 and TCUR_RS05515 and TCUR_RS05535 and TCUR_RS06825 and TCUR_RS05540)
2. fumarate reductase (rxn08528_c0), EC 1.3.99.1
   Fumarate + 2-Demethylmenaquinol 8 <=> Succinate + 2-Demethylmenaquinone 8  (cytosol)
   Genes: (TCUR_RS06825 and TCUR_RS05540 and TCUR_RS05510) or (TCUR_RS05510 and TCUR_RS05515 and TCUR_RS05535 and TCUR_RS06825 and TCUR_RS05540)

Dioxin degradation
1. salicylate,NADH:oxygen oxidoreductase (1-hydroxylating, decarboxylating) (rxn00589_c0), EC 1.14.13.1
   NADH + O2 + 2 H+ + SALC => H2O + NAD + CO2 + Catechol  (cytosol)
   Genes: TCUR_RS13730 and TCUR_RS07305

Oxidoreduction of electron transfer metabolites
1. NADH dehydrogenase (ubiquinone-8 & 3.5 protons) (rxn10122_c0), EC 1.6.5.3
   NADH [cytosol] + 4.5 H+ [cytosol] + Ubiquinone-8 [cytosol] <=> NAD [cytosol] + 3.5 H+ [extracellular space] + Ubiquinol-8 [cytosol]
   Genes: TCUR_RS13650 or (TCUR_RS21555 and TCUR_RS21680 and TCUR_RS12815 and TCUR_RS21690 and TCUR_RS21675 and TCUR_RS21570 and TCUR_RS21710 and TCUR_RS21705 and TCUR_RS21730 and TCUR_RS21725 and TCUR_RS22120 and TCUR_RS21695 and TCUR_RS21735 and TCUR_RS21700 and TCUR_RS21540 and TCUR_RS21545 and TCUR_RS21670 and TCUR_RS21550 and TCUR_RS21580 and TCUR_RS21685 and TCUR_RS21535 and TCUR_RS21575 and TCUR_RS21715 and TCUR_RS21585 and TCUR_RS21560 and TCUR_RS21720)

Lipids
1. acyl-CoA dehydrogenase (hexadecanoyl-CoA) (rxn05732_c0)
   NADH + H+ + (2E)-Hexadecenoyl-CoA => NAD + Palmitoyl-CoA  (cytosol)
   Genes: TCUR_RS24660 and TCUR_RS19655 and TCUR_RS12185 and TCUR_RS12780 and TCUR_RS07255 and TCUR_RS21470 and TCUR_RS02210 and TCUR_RS13700 and TCUR_RS06840 and TCUR_RS22770 and TCUR_RS14240 and TCUR_RS10785 and TCUR_RS07130 and TCUR_RS05715 and TCUR_RS04155 and TCUR_RS13360 and TCUR_RS11570 and TCUR_RS20200 and TCUR_RS17950

heterolactic fermentation
1. rxn11040 (rxn11040_c0), EC 1.1.1.343, 1.1.1.44
   NAD + 6-Phospho-D-gluconate <=> NADH + CO2 + D-Ribulose5-phosphate  (cytosol)
   Genes: TCUR_RS13880 and TCUR_RS00015

ATP biosynthesis
1. F(1)-ATPase (rxn10042_c0), EC 3.6.3.14, 7.1.2.2
   ADP [cytosol] + Phosphate [cytosol] + 4 H+ [extracellular space] <=> H2O [cytosol] + ATP [cytosol] + 3 H+ [cytosol]
   Genes: TCUR_RS19260 and TCUR_RS19255 and TCUR_RS19295 and TCUR_RS19270 and TCUR_RS19265 and TCUR_RS19275

Carbohydrates and related molecules
1. 6-phospho-beta-glucosidase (rxn09992_c0)
   H2O + Salicin-6P => D-glucose-6-phosphate + Saligenin  (cytosol)
   Genes: TCUR_RS18975

adenosylcobalamin biosynthesis II (aerobic)
1. S-adenosyl-L-methionine:uroporphyrinogen-III C-methyltransferase (rxn05005_c0), EC 2.1.1.107
   S-Adenosyl-L-methionine + UroporphyrinogenIII <=> S-Adenosyl-homocysteine + H+ + Precorrin 1  (cytosol)
   Genes: TCUR_RS06520 and TCUR_RS21835
2. S-adenosyl-L-methionine:precorrin-1 C-methyltransferase (rxn05006_c0), EC 2.1.1.107
   S-Adenosyl-L-methionine + Precorrin 1 <=> S-Adenosyl-homocysteine + Precorrin 2  (cytosol)
   Genes: TCUR_RS06520 and TCUR_RS21835

D-Alanine metabolism
1. alanine racemase (rxn00283_c0), EC 5.1.1.1
   L-Alanine <=> D-Alanine  (cytosol)
   Genes: TCUR_RS20950
2. D-AlanineD-Alanine ligase (ADP-forming) (rxn00851_c0), EC 6.3.2.4
   ATP + 2 D-Alanine => ADP + Phosphate + H+ + Ala-Ala  (cytosol)

Butanoate metabolism
1. Acetoacetate:CoA ligase (AMP-forming) (rxn00988_c0), EC 6.2.1.16
   ATP + CoA + Acetoacetate => PPi + AMP + H+ + Acetoacetyl-CoA  (cytosol)
   Genes: TCUR_RS19735 or (TCUR_RS04715 and TCUR_RS18895 and TCUR_RS07815 and TCUR_RS03765 and TCUR_RS03545 and TCUR_RS17165 and TCUR_RS19590 and TCUR_RS09320 and TCUR_RS10330 and TCUR_RS12685 and TCUR_RS13365 and TCUR_RS11185 and TCUR_RS06085 and TCUR_RS01140 and TCUR_RS02720 and TCUR_RS01815 and TCUR_RS08520 and TCUR_RS22970 and TCUR_RS23305 and TCUR_RS15040 and TCUR_RS19570 and TCUR_RS00505 and TCUR_RS09315 and TCUR_RS07315 and TCUR_RS03390 and TCUR_RS03985 and TCUR_RS23365 and TCUR_RS15380 and TCUR_RS13375 and TCUR_RS03790 and TCUR_RS13340 and TCUR_RS13380 and TCUR_RS17205 and TCUR_RS17125 and TCUR_RS17225 and TCUR_RS17300)

aerobic respiration I (cytochrome c)
1. dihydronicotinamide adenine dinucleotide-coenzyme Q reductase (rxn08975_c0), EC 1.6.5.2, 1.6.5.3, 1.6.5.9
   NADH + H+ + Ubiquinone-8 => NAD + Ubiquinol-8  (cytosol)
   Genes: TCUR_RS05130 and TCUR_RS08300
2. fumarate reductase complex (i.e. FRD, involved in anaerobic respiration, repressed in aerobic respiration) (rxn09272_c0), EC 1.3.5.1, 1.3.99.1
   Succinate + Ubiquinone-8 <=> Fumarate + Ubiquinol-8  (cytosol)
   Genes: (TCUR_RS06825 and TCUR_RS05510 and TCUR_RS05540) or (TCUR_RS05510 and TCUR_RS05515 and TCUR_RS05535 and TCUR_RS06825 and TCUR_RS05540)

ophiobolin F biosynthesis
1. geranylgeranyl-diphosphate:isopentenyl-diphosphate transtransferase (rxn05287_c0), EC 2.5.1.81
   Isopentenyldiphosphate + Geranylgeranyl diphosphate => PPi + H+ + pendp  (cytosol)
   Genes: TCUR_RS21665

enterobacterial common antigen biosynthesis
1. UDP-N-acetyl-D-glucosamine:undecaprenyl-phosphate N-acetyl-D-glucosamine phosphotransferase (rxn08040_c0), EC 2.7.8.33
   UDP-N-acetylglucosamine + Undecaprenylphosphate <=> UMP + Undecaprenyl diphospho N-acetyl-glucosamine  (cytosol)
   Genes: TCUR_RS19305

Quinone Biosynthesis
1. PPTT (rxn03892_c0), EC 2.5.1.-, 2.5.1.33
   Isopentenyldiphosphate + pendp => PPi + H+ + all-trans-Hexaprenyl diphosphate  (cytosol)
   Genes: TCUR_RS21665

pyruvate fermentation to hexanol (engineered)
1. trans-2-hexenoyl-CoA  reductase (NAD+) (rxn10010_c0), EC 1.3.1.44
   NADH + H+ + (2E)-Hexenoyl-CoA => NAD + Hexanoyl-CoA  (cytosol)
   Genes: TCUR_RS24660 and TCUR_RS07255 and TCUR_RS12780 and TCUR_RS12185 and TCUR_RS21470 and TCUR_RS19655 and TCUR_RS02210 and TCUR_RS13700 and TCUR_RS22770 and TCUR_RS06840 and TCUR_RS14240 and TCUR_RS10785 and TCUR_RS07130 and TCUR_RS17950 and TCUR_RS05715 and TCUR_RS04155 and TCUR_RS11570 and TCUR_RS20200 and TCUR_RS13360

long-chain fatty acid activation
1. acyl-coenzyme A ligase (rxn09449_c0), EC 6.2.1.3
   ATP + CoA + ocdca => PPi + AMP + H+ + strcoa  (cytosol)
   Genes: TCUR_RS04715 and TCUR_RS18895 and TCUR_RS07815 and TCUR_RS03765 and TCUR_RS03545 and TCUR_RS17165 and TCUR_RS19590 and TCUR_RS09320 and TCUR_RS10330 and TCUR_RS12685 and TCUR_RS13365 and TCUR_RS11185 and TCUR_RS06085 and TCUR_RS01140 and TCUR_RS02720 and TCUR_RS08520 and TCUR_RS01815 and TCUR_RS22970 and TCUR_RS23305 and TCUR_RS15040 and TCUR_RS19570 and TCUR_RS00505 and TCUR_RS09315 and TCUR_RS07315 and TCUR_RS03390 and TCUR_RS03985 and TCUR_RS23365 and TCUR_RS15380 and TCUR_RS13375 and TCUR_RS03790 and TCUR_RS13340 and TCUR_RS13380 and TCUR_RS17205 and TCUR_RS17300 and TCUR_RS17225 and TCUR_RS17125
2. acyl-coenzyme A ligase (rxn05736_c0), EC 6.2.1.3
   ATP + CoA + Myristic acid => PPi + AMP + H+ + Myristoyl-CoA  (cytosol)
   Genes: TCUR_RS04715 and TCUR_RS18895 and TCUR_RS07815 and TCUR_RS03545 and TCUR_RS03765 and TCUR_RS17165 and TCUR_RS19590 and TCUR_RS09320 and TCUR_RS10330 and TCUR_RS12685 and TCUR_RS13365 and TCUR_RS06085 and TCUR_RS11185 and TCUR_RS01140 and TCUR_RS08520 and TCUR_RS01815 and TCUR_RS02720 and TCUR_RS23305 and TCUR_RS22970 and TCUR_RS15040 and TCUR_RS17225 and TCUR_RS19570 and TCUR_RS00505 and TCUR_RS09315 and TCUR_RS07315 and TCUR_RS03390 and TCUR_RS03985 and TCUR_RS23365 and TCUR_RS15380 and TCUR_RS03790 and TCUR_RS13375 and TCUR_RS13340 and TCUR_RS13380 and TCUR_RS17125 and TCUR_RS17300 and TCUR_RS17205

Valine, leucine, and isoleucine metabolism
1. 3-Hydroxy-2-methylpropanoate:NAD+ oxidoreductase (rxn01480_c0), EC 1.1.1.31
   NAD + 3-Hydroxyisobutyrate <=> NADH + H+ + 3-Oxo-2-methylpropanoate  (cytosol)
   Genes: TCUR_RS19185 and TCUR_RS08695

Central Metabolism
1. 2-oxoglutarate synthase (rev) (rxn05939_c0), EC 1.2.7.3
   CO2 + H+ + Succinyl-CoA + Reducedferredoxin <=> CoA + 2-Oxoglutarate + Oxidizedferredoxin  (cytosol)
   Genes: TCUR_RS21600 or TCUR_RS21605

Carbon fixation pathways in prokaryotes
1. Succinate:(acceptor) oxidoreductase (rxn00288_c0), EC 1.3.99.1
   Fumarate + FADH2 => FAD + Succinate + H+  (cytosol)
   Genes: TCUR_RS05510 and TCUR_RS05515 and TCUR_RS05535 and TCUR_RS06825 and TCUR_RS05540

Channel-type facilitator
1. potassium transport out via proton antiport (rxn05596_c0), EC 2.A.37.-.-
   H+ [extracellular space] + K+ [cytosol] <=> H+ [cytosol] + K+ [extracellular space]
   Genes: TCUR_RS08435 or (TCUR_RS08445 and TCUR_RS08440 and TCUR_RS08450)

Styrene degradation
1. AMID5 (rxn03839_c0), EC 3.5.1.4
   H2O + Acrylamide => NH3 + Acrylate  (cytosol)
   Genes: TCUR_RS14600

trehalose biosynthesis I
1. UDPglucose:D-glucose-6-phosphate 1-alpha-D-glucosyltransferase (rxn00605_c0), EC 2.4.1.15
   UDP-glucose + D-glucose-6-phosphate <=> UDP + Trehalose 6-phosphate  (cytosol)
   Genes: TCUR_RS09710 and TCUR_RS03915

Nucleotide Metabolism
1. adenylate kinase (Inorganic triphosphate) (rxn10052_c0)
   AMP + Triphosphate <=> ADP + PPi  (cytosol)
   Genes: TCUR_RS21115

superpathway of histidine, purine, and pyrimidine biosynthesis
1. (S)-dihydroorotate:quinone oxidoreductase (rxn08335_c0), EC 1.3.3.1, 1.3.5.2
   S-Dihydroorotate + Ubiquinone-8 => Orotate + Ubiquinol-8  (cytosol)
   Genes: (TCUR_RS14845 and TCUR_RS14850) or TCUR_RS01425

Transport, Outer Membrane Porin
1. Potassium uptake (rxn05206_c0), EC 1.A.1.-.-
   K+ [extracellular space] <=> K+ [cytosol]
   Genes: TCUR_RS06565

Transport, extracellular
1. D-mannose transport in via proton symport (rxn05611_c0)
   H+ [extracellular space] + D-Mannose [extracellular space] <=> H+ [cytosol] + D-Mannose [cytosol]
   Genes: TCUR_RS10360
2. calcium transport in/out via proton antiporter (rxn05514_c0), EC 2.A.19.-.-
   Ca2+ [extracellular space] + H+ [cytosol] => Ca2+ [cytosol] + H+ [extracellular space]

Respiration
1. Ferredoxin:NADP+ oxidoreductase (rxn05937_c0), EC 1.18.1.2
   NADP + H+ + Reducedferredoxin <=> NADPH + Oxidizedferredoxin  (cytosol)
   Genes: TCUR_RS08685

sedoheptulose bisphosphate bypass
1. ATP:Sedoheptulose 7-phosphate 1-phosphotransferase (rxn01343_c0), EC 2.7.1.11
   ATP + Sedoheptulose7-phosphate <=> ADP + H+ + Sedoheptulose 1,7-bisphosphate  (cytosol)
   Genes: TCUR_RS15005

Alternate Carbon
1. S-adenosyl-L-methionine:(E)-prop-1-ene-1,2,3-tricarboxylate 2'-O-methyltransferase (rxn04016_c0), EC 2.1.1.144
   S-Adenosyl-L-methionine + trans-Aconitate <=> S-Adenosyl-homocysteine + (E)-3-(Methoxycarbonyl)pent-2-enedioate  (cytosol)
   Genes: TCUR_RS04880

pentose phosphate pathway (oxidative branch) I
1. D-glucose-6-phosphate:NADP+ 1-oxidoreductase (rxn00604_c0), EC 1.1.1.363, 1.1.1.49
   NADP + D-glucose-6-phosphate <=> NADPH + H+ + 6-phospho-D-glucono-1-5-lactone  (cytosol)
   Genes: TCUR_RS10950

Fatty acid activation
1. fatty-acid--CoA ligase (octadecenoate) (rxn09448_c0)
   ATP + CoA + octadecenoate => PPi + AMP + Octadecenoyl-CoA  (cytosol)
   Genes: TCUR_RS04715 and TCUR_RS18895 and TCUR_RS07815 and TCUR_RS03765 and TCUR_RS03545 and TCUR_RS17165 and TCUR_RS19590 and TCUR_RS09320 and TCUR_RS10330 and TCUR_RS12685 and TCUR_RS13365 and TCUR_RS11185 and TCUR_RS06085 and TCUR_RS01140 and TCUR_RS02720 and TCUR_RS01815 and TCUR_RS08520 and TCUR_RS22970 and TCUR_RS23305 and TCUR_RS15040 and TCUR_RS19570 and TCUR_RS00505 and TCUR_RS09315 and TCUR_RS07315 and TCUR_RS03390 and TCUR_RS03985 and TCUR_RS23365 and TCUR_RS15380 and TCUR_RS13375 and TCUR_RS03790 and TCUR_RS13340 and TCUR_RS13380 and TCUR_RS17205 and TCUR_RS17125 and TCUR_RS17225 and TCUR_RS17300

L-isoleucine degradation I
1. (S)-3-methyl-2-oxopentanoate:NAD+ 2-oxidoreductase (CoA-methylbutanoylating) (rxn02269_c0), EC 1.2.1.-, 1.2.1.25
   NAD + CoA + 3MOP => NADH + CO2 + 2-Methylbutyryl-CoA  (cytosol)

Fatty acid synthesis
1. b-ketoacyl synthetase (n-C18:1) (rxn10030_c0)
   15 NADPH + Acetyl-CoA + 22 H+ + 8 Malonyl-CoA => 7 H2O + 15 NADP + 9 CoA + 8 CO2 + octadecenoate  (cytosol)

L-lysine biosynthesis I
1. L-Aspartate-4-semialdehyde hydro-lyase (adding pyruvate and cyclizing) (rxn01644_c0), EC 4.2.1.52
   Pyruvate + L-Aspartate4-semialdehyde => 2 H2O + H+ + Dihydrodipicolinate  (cytosol)

Lipid A-core biosynthesis (E. coli K-12)
1. heptosyltransferase I (LPS core synthesis) (rxn08710_c0), EC 2.4.-.-
   3 H+ + kdo2-lipid a + ADP-L-glycero-D-manno-heptose => ADP + heptosyl-kdo2-lipidA  (cytosol)
2. heptosyltransferase II (LPS core synthesis) (rxn08711_c0), EC 2.-.-.-
   ADP-L-glycero-D-manno-heptose + heptosyl-kdo2-lipidA => ADP + heptosyl-heptosyl-kdo2-lipidA  (cytosol)

superpathway of (Kdo)2-lipid A biosynthesis
1. D-arabinose-5-phosphate aldose-ketose-isomerase (rxn01117_c0), EC 5.3.1.13
   D-Ribulose5-phosphate => D-Arabinose5-phosphate  (cytosol)

L-leucine degradation I
1. 4-methyl-2-oxopentanoate:NAD+ oxidoreductase (CoA-mehtylpropanoylating) (rxn01207_c0), EC 1.2.1.25
   NADH + CO2 + Isovaleryl-CoA => NAD + CoA + 4MOP  (cytosol)